AGORA2 Campylobacter jejuni subsp jejuni 86605: Miscellaneous
Organism: Campylobacter jejuni subsp jejuni 86605
11 reactions and 16 genes.

1. ADP:alpha-D-aldose-1-phosphate adenylyltransferase
   ADP + beta-L-Aldose 1-phosphate <=> ADP-aldose + phosphate  (cytosol)
   Genes: WP_002851486.1

2. Amide hydrolase
   Amide + H2O <=> R total + Ammonium  (cytosol)
   Genes: CJE13_RS00975 or CJE13_RS03995

3. cyclic 2,3-diphosphoglycerate synthase
   2,3-bisphosphonato-D-glycerate(5-) + ATP + H+ <=> ADP + Cyclic 2,3-bisphospho-D-glycerate + phosphate  (cytosol)
   Genes: CJE13_RS01410

4. D-Glyceraldehyde 3-phosphate phosphatase
   L-arginine + Glyceraldehyde 3-phosphate <=> H+ + L-N2-(2-Carboxyethyl)arginine + phosphate  (cytosol)
   Genes: CJE13_RS07960 or WP_002874169.1

5. Carboxylic Acid Dissociation, EC 4.2.1.1
   CO2 + H2O <=> H+ + Bicarbonate  (cytosol)
   Genes: WP_002859401.1 or CJE13_RS06760

6. Aminoacyl-tRNA Aminoacylhydrolase, EC 3.1.1.29
   N-Substituted-Aminoacyl-tRNA + H2O => N-Substituted-Amino-Acid + tRNA  (cytosol)
   Genes: CJE13_RS08380

7. alcohol:NAD+ oxidoreductase
   2-Hydroxymethylnaphthalene + NAD+ <=> 2-Naphthaldehyde + H+ + NADH  (cytosol)
   Genes: WP_002864264.1 or CJE13_RS01510

8. alcohol:NAD+ oxidoreductase
   1-Hydroxymethylnaphthalene + NAD+ <=> 1-Naphthaldehyde + H+ + NADH  (cytosol)
   Genes: WP_002864264.1 or CJE13_RS01510

9. primary_alcohol:NAD+ oxidoreductase
   Primary alcohol + NAD+ <=> Aldehyde + H+ + NADH  (cytosol)
   Genes: WP_002864264.1 or CJE13_RS01510

10. Peroxidase (Multiple Substrates), EC 1.11.1.21, 1.11.1.6, 1.11.1.7
   Hydrogen peroxide + methanol => formaldehyde + 2 H2O  (cytosol)
   Genes: (WP_050552355.1 or CJE13_RS03070 or CJE13_RS01470 or WP_002874408.1) or WP_002854219.1

11. Secondary_alcohol:NAD+ oxidoreductase
   Secondary alcohol + NAD+ <=> H+ + Ketone + NADH  (cytosol)
   Genes: WP_002864264.1 or CJE13_RS01510

Genes: WP_002851486.1, CJE13_RS00975, CJE13_RS03995, CJE13_RS01410, CJE13_RS07960, WP_002874169.1, WP_002859401.1, CJE13_RS06760, CJE13_RS08380, WP_002864264.1, CJE13_RS01510, WP_050552355.1, CJE13_RS03070, CJE13_RS01470, WP_002874408.1, WP_002854219.1